One subsystem of Rhodosporidium toruloides-GEM_v1.3.0 (ranaabarghout/kinGEMs), a genome-scale metabolic model of Rhodotorula toruloides NP11: 12 reactions and 23 genes.
The model file names no subsystems; reactions are grouped by the subsystem or pathway that their identifiers have in BiGG, VMH, KEGG or MetaCyc, so a group may be only a fragment of its pathway.

reaction | equation | compartment | EC | gene rule | PMID
acetyl-CoA ACP transacylase | acetyl-CoA + ACP1 → acetyl-ACP + CoA | mitochondrion | - | RHTO_01048 | -
ATP synthase | ADP [mitochondrion] + 3 H+ [cytoplasm] + phosphate [mitochondrion] → ATP [mitochondrion] + 2 H+ [mitochondrion] + H2O [mitochondrion] | several | 3.6.3.14 | - | -
ATPase, cytosolic | ATP [cytoplasm] + H2O [cytoplasm] → ADP [cytoplasm] + H+ [extracellular] + phosphate [cytoplasm] | several | 3.6.1.5, 3.6.3.6 | RHTO_00390 | -
Heme O synthase | farnesyl diphosphate + ferroheme b + H2O → diphosphate + heme o | mitochondrion | 2.5.1.- | RHTO_04291 | -
inorganic diphosphatase | diphosphate + H2O → H+ + 2 phosphate | cytoplasm | 3.6.1.1 | RHTO_00177 | -
inorganic diphosphatase | diphosphate + H2O → H+ + 2 phosphate | mitochondrion | 3.6.1.1 | RHTO_00177 | -
succinate dehydrogenase (ubiquinone-6) | succinate + ubiquinone-6 → fumarate + ubiquinol-6 | mitochondrion | 1.3.5.1 | RHTO_00723 and RHTO_05714 and RHTO_00534 and RHTO_06068 | -
V-ATPase, Golgi | ATP [cytoplasm] + H+ [cytoplasm] + H2O [cytoplasm] → ADP [cytoplasm] + 2 H+ [Golgi] + phosphate [cytoplasm] | several | 3.1.-.-, 3.6.3.14 | - | -
V-ATPase, vacuole | ATP [cytoplasm] + H+ [cytoplasm] + H2O [cytoplasm] → ADP [cytoplasm] + 2 H+ [vacuole] + phosphate [cytoplasm] | several | 3.1.-.-, 3.6.3.14 | - | -
NADH dehydrogenase (complex I) | 5 H+ [mitochondrion] + NADH [mitochondrion] + ubiquinone-6 [mitochondrion] → 4 H+ [cytoplasm] + NAD [mitochondrion] + ubiquinol-6 [mitochondrion] | several | 1.6.5.3 | RHTO_00906 and RHTO_00668 and RHTO_07027 | -
ferrocytochrome-c:oxygen oxidoreductase | ferrocytochrome c [mitochondrion] + 1.266 H+ [mitochondrion] + 0.25 oxygen [mitochondrion] → ferricytochrome c [mitochondrion] + 0.633 H+ [cytoplasm] + 0.5 H2O [mitochondrion] | several | 1.9.3.1 | COX1 and COX2 and COX3 and RHTO_00755 and RHTO_05208 and RHTO_04577 and RHTO_01605 and RHTO_03666 and RHTO_01854 and RHTO_06415 and RHTO_06298 and RHTO_04910 | -
ubiquinol:ferricytochrome c reductase | 2 ferricytochrome c [mitochondrion] + 1.266 H+ [mitochondrion] + ubiquinol-6 [mitochondrion] → 2 ferrocytochrome c [mitochondrion] + 2.532 H+ [cytoplasm] + ubiquinone-6 [mitochondrion] | several | 1.10.2.2 | - | -

Subsystem: Oxidative phosphorylation